One subsystem of AGORA2 Salmonella enterica subsp enterica serovar Typhimurium str U288, a genome-scale metabolic model of Salmonella enterica subsp enterica serovar Typhimurium str U288, version 2.01: 4 reactions and 6 genes.

- Adenine + 5-Phospho-alpha-D-ribose 1-diphosphate → AMP + Diphosphate in the cytosol. Adenine Phosphoribosyltransferase (EC 2.4.2.7, 2.4.2.8), encoded by STU288_RS12165 or WP_000127350.1.
- Guanine + 5-Phospho-alpha-D-ribose 1-diphosphate → GMP + Diphosphate in the cytosol. Guanine Phosphoribosyltransferase (EC 2.4.2.22, 2.4.2.7, 2.4.2.8), encoded by STU288_RS00860 or STU288_RS13290.
- Hypoxanthine + 5-Phospho-alpha-D-ribose 1-diphosphate → IMP + Diphosphate in the cytosol. Hypoxanthine Phosphoribosyltransferase (Hypoxanthine) (EC 2.4.2.8), encoded by STU288_RS00860.
- 5-Phospho-alpha-D-ribose 1-diphosphate + uracil → Diphosphate + UMP in the cytosol. uracil phosphoribosyltransferase (EC 2.4.2.9), encoded by (WP_000706208.1 or STU288_RS09005) and unknown gene.

Subsystem: Nucleotide salvage pathway